Central Metabolism in an organism or community that the file does not name
Subsystem of EcuniculiEC1 (maureencarey/paradigm), a genome-scale metabolic model of an organism or community that the file does not name. It holds 3 reactions and 1 gene.
The model file names no subsystems; reactions are grouped by the subsystem or pathway that their identifiers have in BiGG, VMH, KEGG or MetaCyc, so a group may be only a fragment of its pathway.

1. Glycerol-3-phosphate dehydrogenase (FAD) (G3PD), EC 1.1.99.5, 1.1.5.3
   Flavin adenine dinucleotide oxidized + Glycerol 3-phosphate → Dihydroxyacetone phosphate + Flavin adenine dinucleotide reduced  (cytosol)
   Genes: AEWD_100790-t26_1-p1
   Rhea 31284, 31285; KEGG R00848; MetaNetX MNXR99875

2. Ribulose-bisphosphate carboxylase (RBPC), EC 4.1.1.39
   CO2 + H2O + D-Ribulose 1,5-bisphosphate → 2 3-Phospho-D-glycerate + 2 H+  (cytosol)
   Rhea 23124, 23126; KEGG R00024; MetaNetX MNXR103435

3. Pyruvate,phosphate dikinase. (PPDK), EC 2.7.9.1
   ATP + Phosphate + Pyruvate → AMP + H+ + Phosphoenolpyruvate + Diphosphate  (cytosol)
   Rhea 10757, 10756; KEGG R00206; MetaNetX MNXR103107